One subsystem of 1091045.3 (emmamglass/PATHGENN), a genome-scale metabolic model of Cutibacterium acnes subsp. defendens ATCC 11828: 8 reactions and 9 genes.
The model file names no subsystems; reactions are grouped by the subsystem or pathway that their identifiers have in BiGG, VMH, KEGG or MetaCyc, so a group may be only a fragment of its pathway.
Identifiers like pad:TIIST44_11710 are KEGG genes, often of other species, which seem to stand in for this genome's matching genes.

reaction | equation | compartment | EC | gene rule | PMID
PYRIDOXINE-4-DEHYDROGENASE-RXN | Pyridoxol + NADP <=> Pyridoxal + NADPH + H+ | cytosol | 1.1.1.65 | pad:TIIST44_11710 or thg:TCELL_1034 | -
Rxnbwi-11.D | ATP + Pyridoxal <=> Pyridoxal phosphate + ADP + H+ | cytosol | 2.7.1.35 | pav:TIA2EST22_08410 or pac:PPA1225 | -
2.7.1.35 (Plastidal) | ATP + Pyridoxol <=> Pyridoxine phosphate + ADP + H+ | cytosol | 2.7.1.-, 2.7.1.35 | pav:TIA2EST22_08410 or pac:PPA1225 | -
2.7.1.35 (Plastidal) | PM + ATP <=> Pyridoxamine phosphate + ADP + H+ | cytosol | 2.7.1.35 | pav:TIA2EST22_08410 or pac:PPA1225 | -
O-Phospho-4-hydroxy-L-threonine phospho-lyase (adding water) | 4-(Phosphonooxy)-threonine + H2O => 4-Hydroxy-L-threonine + Phosphate | cytosol | 4.2.3.1 | pad:TIIST44_08335 or mchi:AN480_09460 | -
O-Phospho-4-hydroxy-L-threonine:2-oxoglutarate aminotransferase | 4-(Phosphonooxy)-threonine + 2-Oxoglutarate <=> 2-Oxo-3-hydroxy-4-phosphobutanoate + L-Glutamate | cytosol | 2.6.1.52 | pad:TIIST44_07170 | -
NAD-dependent threonine 4-phosphate dehydrogenase | NAD + 4-(Phosphonooxy)-threonine <=> 2-Amino-3-oxo-4-phosphonooxybutyrate + NADH + H+ | cytosol | 1.1.1.262 | kci:CKCE_0250 or rhj:HZY79_12550 | -
rxn05116 | H+ + 2-Amino-3-oxo-4-phosphonooxybutyrate => 3-Amino-2-oxopropyl phosphate + CO2 | cytosol | - | kci:CKCE_0250 or rhj:HZY79_12550 | -

Genes: pad:TIIST44_11710, thg:TCELL_1034, pav:TIA2EST22_08410, pac:PPA1225, pad:TIIST44_08335, mchi:AN480_09460, pad:TIIST44_07170, kci:CKCE_0250, rhj:HZY79_12550

Subsystem: Vitamin B6 metabolism